Ubiquinone and other terpenoid-quinone biosynthesis in Bifidobacterium longum DJO10A
Subsystem of Bifidobacterium longum DJO10A (maitevs/proyecto_redes), a genome-scale metabolic model of Bifidobacterium longum DJO10A. It holds 4 reactions and 2 genes.
The model file names no subsystems; reactions are grouped by the subsystem or pathway that their identifiers have in BiGG, VMH, KEGG or MetaCyc, so a group may be only a fragment of its pathway.

1. R04987 (NOPHMO)
   2-Octaprenylphenol + H+ + NADPH + O2 -> 2-Octaprenyl-6-hydroxyphenol + H2O + NADP+  (cytosol)
   Genes: 6666666.58915.peg.1271

2. 1,4-dihydroxy-2-naphthoate octaprenyltransferase (EC 2.5.1.74) (DHNAOPT)
   Phytyl diphosphate + 1,4-Dihydroxy-2-naphthoate <-> CO2 + Diphosphate + Demethylphylloquinone  (cytosol)
   Genes: 6666666.58915.peg.1839

3. 2 succinyl 6 hydroxy 2 4 cyclohexadiene 1 carboxylate synthase (2S6HCC)
   2-Oxoglutarate + H+ + Isochorismate <-> 2-Succinyl-6-hydroxy-2,4-cyclohexadiene-1-carboxylate + CO2 + Pyruvate  (cytosol)

4. S-adenosylmethione:2-demthylmenaquinone methyltransferase (menaquinone 8) (AMMQT8r)
   2-Demethylmenaquinone 8 + S-Adenosyl-L-methionine <-> S-Adenosyl-L-homocysteine + H+ + Menaquinone 8  (cytosol)

Genes: 6666666.58915.peg.1271, 6666666.58915.peg.1839